Organism: Homo sapiens
Location: Membrane; Peripheral membrane protein (Potential)
General function: Involved in intracellular signaling pathway
Specific function: GTPase-activating protein for p21-rac. Insufficient expression of beta-2 chimaerin is expected to lead to higher Rac activity and could therefore play a role in the progression from low-grade to high-grade tumors
Domains: C1_1 (PF00130), SH2 (PF00017), RhoGAP (PF00620)

Associated metabolites:
DG(14:0/14:0/0:0); DG(14:0/14:1(9Z)/0:0); DG(14:0/15:0/0:0); DG(14:0/16:0/0:0); DG(14:0/16:1(9Z)/0:0); DG(14:0/18:0/0:0); DG(14:0/18:1(11Z)/0:0); DG(14:0/18:1(9Z)/0:0); DG(14:0/18:2(9Z,12Z)/0:0); DG(14:0/18:3(6Z,9Z,12Z)/0:0); DG(14:0/18:3(9Z,12Z,15Z)/0:0); DG(14:0/18:4(6Z,9Z,12Z,15Z)/0:0); DG(14:0/20:0/0:0); DG(14:0/20:1(11Z)/0:0); DG(14:0/20:2(11Z,14Z)/0:0); DG(14:0/20:3(5Z,8Z,11Z)/0:0); DG(14:0/20:3(8Z,11Z,14Z)/0:0); DG(14:0/20:4(5Z,8Z,11Z,14Z)/0:0); DG(14:0/20:4(8Z,11Z,14Z,17Z)/0:0); DG(14:0/20:5(5Z,8Z,11Z,14Z,17Z)/0:0); DG(14:0/22:0/0:0); DG(14:0/22:1(13Z)/0:0); DG(14:0/22:2(13Z,16Z)/0:0); DG(14:0/22:4(7Z,10Z,13Z,16Z)/0:0); DG(14:0/22:5(4Z,7Z,10Z,13Z,16Z)/0:0); DG(14:0/22:5(7Z,10Z,13Z,16Z,19Z)/0:0); DG(14:0/22:6(4Z,7Z,10Z,13Z,16Z,19Z)/0:0); DG(14:0/24:0/0:0); DG(14:0/24:1(15Z)/0:0); DG(14:1(9Z)/14:0/0:0); DG(14:1(9Z)/14:1(9Z)/0:0); DG(14:1(9Z)/15:0/0:0); DG(14:1(9Z)/16:0/0:0); DG(14:1(9Z)/16:1(9Z)/0:0); DG(14:1(9Z)/18:0/0:0); DG(14:1(9Z)/18:1(11Z)/0:0); DG(14:1(9Z)/18:1(9Z)/0:0); DG(14:1(9Z)/18:2(9Z,12Z)/0:0); DG(14:1(9Z)/18:3(6Z,9Z,12Z)/0:0); DG(14:1(9Z)/18:3(9Z,12Z,15Z)/0:0); DG(14:1(9Z)/18:4(6Z,9Z,12Z,15Z)/0:0); DG(14:1(9Z)/20:0/0:0); DG(14:1(9Z)/20:1(11Z)/0:0); DG(14:1(9Z)/20:2(11Z,14Z)/0:0); DG(14:1(9Z)/20:3(5Z,8Z,11Z)/0:0); DG(14:1(9Z)/20:3(8Z,11Z,14Z)/0:0); DG(14:1(9Z)/20:4(5Z,8Z,11Z,14Z)/0:0); DG(14:1(9Z)/20:4(8Z,11Z,14Z,17Z)/0:0); DG(14:1(9Z)/20:5(5Z,8Z,11Z,14Z,17Z)/0:0); DG(14:1(9Z)/22:0/0:0); DG(14:1(9Z)/22:1(13Z)/0:0); DG(14:1(9Z)/22:2(13Z,16Z)/0:0); DG(14:1(9Z)/22:4(7Z,10Z,13Z,16Z)/0:0); DG(14:1(9Z)/22:5(4Z,7Z,10Z,13Z,16Z)/0:0); DG(14:1(9Z)/22:5(7Z,10Z,13Z,16Z,19Z)/0:0); DG(14:1(9Z)/22:6(4Z,7Z,10Z,13Z,16Z,19Z)/0:0); DG(14:1(9Z)/24:0/0:0); DG(14:1(9Z)/24:1(15Z)/0:0); DG(15:0/14:0/0:0); DG(15:0/14:1(9Z)/0:0); DG(15:0/15:0/0:0); DG(15:0/16:0/0:0); DG(15:0/16:1(9Z)/0:0); DG(15:0/18:0/0:0); DG(15:0/18:1(11Z)/0:0); DG(15:0/18:1(9Z)/0:0); DG(15:0/18:2(9Z,12Z)/0:0); DG(15:0/18:3(6Z,9Z,12Z)/0:0); DG(15:0/18:3(9Z,12Z,15Z)/0:0); DG(15:0/18:4(6Z,9Z,12Z,15Z)/0:0); DG(15:0/20:0/0:0); DG(15:0/20:1(11Z)/0:0); DG(15:0/20:2(11Z,14Z)/0:0); DG(15:0/20:3(5Z,8Z,11Z)/0:0); DG(15:0/20:3(8Z,11Z,14Z)/0:0); DG(15:0/20:4(5Z,8Z,11Z,14Z)/0:0); DG(15:0/20:4(8Z,11Z,14Z,17Z)/0:0); DG(15:0/20:5(5Z,8Z,11Z,14Z,17Z)/0:0); DG(15:0/22:0/0:0); DG(15:0/22:1(13Z)/0:0); DG(15:0/22:2(13Z,16Z)/0:0); DG(15:0/22:4(7Z,10Z,13Z,16Z)/0:0); DG(15:0/22:5(4Z,7Z,10Z,13Z,16Z)/0:0); DG(15:0/22:5(7Z,10Z,13Z,16Z,19Z)/0:0); DG(15:0/22:6(4Z,7Z,10Z,13Z,16Z,19Z)/0:0); DG(15:0/24:0/0:0); DG(15:0/24:1(15Z)/0:0); DG(16:0/14:0/0:0); DG(16:0/14:1(9Z)/0:0); DG(16:0/15:0/0:0); DG(16:0/16:0/0:0); DG(16:0/16:1(9Z)/0:0); DG(16:0/18:0/0:0); DG(16:0/18:1(11Z)/0:0); DG(16:0/18:1(9Z)/0:0); DG(16:0/18:2(9Z,12Z)/0:0); DG(16:0/18:3(6Z,9Z,12Z)/0:0); DG(16:0/18:3(9Z,12Z,15Z)/0:0); DG(16:0/18:4(6Z,9Z,12Z,15Z)/0:0); DG(16:0/20:0/0:0); DG(16:0/20:1(11Z)/0:0); DG(16:0/20:2(11Z,14Z)/0:0); DG(16:0/20:3(5Z,8Z,11Z)/0:0); DG(16:0/20:3(8Z,11Z,14Z)/0:0); DG(16:0/20:4(5Z,8Z,11Z,14Z)/0:0); DG(16:0/20:4(8Z,11Z,14Z,17Z)/0:0); DG(16:0/20:5(5Z,8Z,11Z,14Z,17Z)/0:0); DG(16:0/22:0/0:0); DG(16:0/22:1(13Z)/0:0); DG(16:0/22:2(13Z,16Z)/0:0); DG(16:0/22:4(7Z,10Z,13Z,16Z)/0:0); DG(16:0/22:5(4Z,7Z,10Z,13Z,16Z)/0:0); DG(16:0/22:5(7Z,10Z,13Z,16Z,19Z)/0:0); DG(16:0/22:6(4Z,7Z,10Z,13Z,16Z,19Z)/0:0); DG(16:0/24:0/0:0); DG(16:0/24:1(15Z)/0:0); DG(16:1(9Z)/14:0/0:0); DG(16:1(9Z)/14:1(9Z)/0:0); DG(16:1(9Z)/15:0/0:0); DG(16:1(9Z)/16:0/0:0); DG(16:1(9Z)/16:1(9Z)/0:0); DG(16:1(9Z)/18:0/0:0); DG(16:1(9Z)/18:1(11Z)/0:0); DG(16:1(9Z)/18:1(9Z)/0:0); DG(16:1(9Z)/18:2(9Z,12Z)/0:0); DG(16:1(9Z)/18:3(6Z,9Z,12Z)/0:0); DG(16:1(9Z)/18:3(9Z,12Z,15Z)/0:0); DG(16:1(9Z)/18:4(6Z,9Z,12Z,15Z)/0:0); DG(16:1(9Z)/20:0/0:0); DG(16:1(9Z)/20:1(11Z)/0:0); DG(16:1(9Z)/20:2(11Z,14Z)/0:0); DG(16:1(9Z)/20:3(5Z,8Z,11Z)/0:0); DG(16:1(9Z)/20:3(8Z,11Z,14Z)/0:0); DG(16:1(9Z)/20:4(5Z,8Z,11Z,14Z)/0:0); DG(16:1(9Z)/20:4(8Z,11Z,14Z,17Z)/0:0); DG(16:1(9Z)/20:5(5Z,8Z,11Z,14Z,17Z)/0:0); DG(16:1(9Z)/22:0/0:0); DG(16:1(9Z)/22:1(13Z)/0:0); DG(16:1(9Z)/22:2(13Z,16Z)/0:0); DG(16:1(9Z)/22:4(7Z,10Z,13Z,16Z)/0:0); DG(16:1(9Z)/22:5(4Z,7Z,10Z,13Z,16Z)/0:0); DG(16:1(9Z)/22:5(7Z,10Z,13Z,16Z,19Z)/0:0); DG(16:1(9Z)/22:6(4Z,7Z,10Z,13Z,16Z,19Z)/0:0); DG(16:1(9Z)/24:0/0:0); DG(16:1(9Z)/24:1(15Z)/0:0); DG(18:0/14:0/0:0); DG(18:0/14:1(9Z)/0:0); DG(18:0/15:0/0:0); DG(18:0/16:0/0:0); DG(18:0/16:1(9Z)/0:0); DG(18:0/18:0/0:0); DG(18:0/18:1(11Z)/0:0); DG(18:0/18:1(9Z)/0:0); DG(18:0/18:2(9Z,12Z)/0:0); DG(18:0/18:3(6Z,9Z,12Z)/0:0); DG(18:0/18:3(9Z,12Z,15Z)/0:0); DG(18:0/18:4(6Z,9Z,12Z,15Z)/0:0); DG(18:0/20:0/0:0); DG(18:0/20:1(11Z)/0:0); DG(18:0/20:2(11Z,14Z)/0:0); DG(18:0/20:3(5Z,8Z,11Z)/0:0); DG(18:0/20:3(8Z,11Z,14Z)/0:0); DG(18:0/20:4(5Z,8Z,11Z,14Z)/0:0); DG(18:0/20:4(8Z,11Z,14Z,17Z)/0:0); DG(18:0/20:5(5Z,8Z,11Z,14Z,17Z)/0:0); DG(18:0/22:0/0:0); DG(18:0/22:1(13Z)/0:0); DG(18:0/22:2(13Z,16Z)/0:0); DG(18:0/22:4(7Z,10Z,13Z,16Z)/0:0); DG(18:0/22:5(4Z,7Z,10Z,13Z,16Z)/0:0); DG(18:0/22:5(7Z,10Z,13Z,16Z,19Z)/0:0); DG(18:0/22:6(4Z,7Z,10Z,13Z,16Z,19Z)/0:0); DG(18:0/24:0/0:0); DG(18:0/24:1(15Z)/0:0); DG(18:1(11Z)/14:0/0:0); DG(18:1(11Z)/14:1(9Z)/0:0); DG(18:1(11Z)/15:0/0:0); DG(18:1(11Z)/16:0/0:0); DG(18:1(11Z)/16:1(9Z)/0:0); DG(18:1(11Z)/18:0/0:0); DG(18:1(11Z)/18:1(11Z)/0:0); DG(18:1(11Z)/18:1(9Z)/0:0); DG(18:1(11Z)/18:2(9Z,12Z)/0:0); DG(18:1(11Z)/18:3(6Z,9Z,12Z)/0:0); DG(18:1(11Z)/18:3(9Z,12Z,15Z)/0:0); DG(18:1(11Z)/18:4(6Z,9Z,12Z,15Z)/0:0); DG(18:1(11Z)/20:0/0:0); DG(18:1(11Z)/20:1(11Z)/0:0); DG(18:1(11Z)/20:2(11Z,14Z)/0:0); DG(18:1(11Z)/20:3(5Z,8Z,11Z)/0:0); DG(18:1(11Z)/20:3(8Z,11Z,14Z)/0:0); DG(18:1(11Z)/20:4(5Z,8Z,11Z,14Z)/0:0); DG(18:1(11Z)/20:4(8Z,11Z,14Z,17Z)/0:0); DG(18:1(11Z)/20:5(5Z,8Z,11Z,14Z,17Z)/0:0); DG(18:1(11Z)/22:0/0:0); DG(18:1(11Z)/22:1(13Z)/0:0); DG(18:1(11Z)/22:2(13Z,16Z)/0:0); DG(18:1(11Z)/22:4(7Z,10Z,13Z,16Z)/0:0); DG(18:1(11Z)/22:5(4Z,7Z,10Z,13Z,16Z)/0:0); DG(18:1(11Z)/22:5(7Z,10Z,13Z,16Z,19Z)/0:0); DG(18:1(11Z)/22:6(4Z,7Z,10Z,13Z,16Z,19Z)/0:0); DG(18:1(11Z)/24:0/0:0); DG(18:1(11Z)/24:1(15Z)/0:0); DG(18:1(9Z)/14:0/0:0); DG(18:1(9Z)/14:1(9Z)/0:0); DG(18:1(9Z)/15:0/0:0); DG(18:1(9Z)/16:0/0:0); DG(18:1(9Z)/16:1(9Z)/0:0); DG(18:1(9Z)/18:0/0:0); DG(18:1(9Z)/18:1(11Z)/0:0); DG(18:1(9Z)/18:1(9Z)/0:0); DG(18:1(9Z)/18:2(9Z,12Z)/0:0); DG(18:1(9Z)/18:3(6Z,9Z,12Z)/0:0); DG(18:1(9Z)/18:3(9Z,12Z,15Z)/0:0); DG(18:1(9Z)/18:4(6Z,9Z,12Z,15Z)/0:0); DG(18:1(9Z)/20:0/0:0); DG(18:1(9Z)/20:1(11Z)/0:0); DG(18:1(9Z)/20:2(11Z,14Z)/0:0); DG(18:1(9Z)/20:3(5Z,8Z,11Z)/0:0); DG(18:1(9Z)/20:3(8Z,11Z,14Z)/0:0); DG(18:1(9Z)/20:4(5Z,8Z,11Z,14Z)/0:0); DG(18:1(9Z)/20:4(8Z,11Z,14Z,17Z)/0:0); DG(18:1(9Z)/20:5(5Z,8Z,11Z,14Z,17Z)/0:0); DG(18:1(9Z)/22:0/0:0); DG(18:1(9Z)/22:1(13Z)/0:0); DG(18:1(9Z)/22:2(13Z,16Z)/0:0); DG(18:1(9Z)/22:4(7Z,10Z,13Z,16Z)/0:0); DG(18:1(9Z)/22:5(4Z,7Z,10Z,13Z,16Z)/0:0); DG(18:1(9Z)/22:5(7Z,10Z,13Z,16Z,19Z)/0:0); DG(18:1(9Z)/22:6(4Z,7Z,10Z,13Z,16Z,19Z)/0:0); DG(18:1(9Z)/24:0/0:0); DG(18:1(9Z)/24:1(15Z)/0:0); DG(18:2(9Z,12Z)/14:0/0:0); DG(18:2(9Z,12Z)/14:1(9Z)/0:0); DG(18:2(9Z,12Z)/15:0/0:0); DG(18:2(9Z,12Z)/16:0/0:0); DG(18:2(9Z,12Z)/16:1(9Z)/0:0); DG(18:2(9Z,12Z)/18:0/0:0); DG(18:2(9Z,12Z)/18:1(11Z)/0:0); DG(18:2(9Z,12Z)/18:1(9Z)/0:0); DG(18:2(9Z,12Z)/18:2(9Z,12Z)/0:0); DG(18:2(9Z,12Z)/18:3(6Z,9Z,12Z)/0:0); DG(18:2(9Z,12Z)/18:3(9Z,12Z,15Z)/0:0); DG(18:2(9Z,12Z)/18:4(6Z,9Z,12Z,15Z)/0:0); DG(18:2(9Z,12Z)/20:0/0:0); DG(18:2(9Z,12Z)/20:1(11Z)/0:0); DG(18:2(9Z,12Z)/20:2(11Z,14Z)/0:0); DG(18:2(9Z,12Z)/20:3(5Z,8Z,11Z)/0:0); DG(18:2(9Z,12Z)/20:3(8Z,11Z,14Z)/0:0); DG(18:2(9Z,12Z)/20:4(5Z,8Z,11Z,14Z)/0:0); DG(18:2(9Z,12Z)/20:4(8Z,11Z,14Z,17Z)/0:0); DG(18:2(9Z,12Z)/20:5(5Z,8Z,11Z,14Z,17Z)/0:0); DG(18:2(9Z,12Z)/22:0/0:0); DG(18:2(9Z,12Z)/22:1(13Z)/0:0); DG(18:2(9Z,12Z)/22:2(13Z,16Z)/0:0); DG(18:2(9Z,12Z)/22:4(7Z,10Z,13Z,16Z)/0:0); DG(18:2(9Z,12Z)/22:5(4Z,7Z,10Z,13Z,16Z)/0:0); DG(18:2(9Z,12Z)/22:5(7Z,10Z,13Z,16Z,19Z)/0:0); DG(18:2(9Z,12Z)/22:6(4Z,7Z,10Z,13Z,16Z,19Z)/0:0); DG(18:2(9Z,12Z)/24:0/0:0); DG(18:2(9Z,12Z)/24:1(15Z)/0:0); DG(18:3(6Z,9Z,12Z)/14:0/0:0); DG(18:3(6Z,9Z,12Z)/14:1(9Z)/0:0); DG(18:3(6Z,9Z,12Z)/15:0/0:0); DG(18:3(6Z,9Z,12Z)/16:0/0:0); DG(18:3(6Z,9Z,12Z)/16:1(9Z)/0:0); DG(18:3(6Z,9Z,12Z)/18:0/0:0); DG(18:3(6Z,9Z,12Z)/18:1(11Z)/0:0); DG(18:3(6Z,9Z,12Z)/18:1(9Z)/0:0); DG(18:3(6Z,9Z,12Z)/18:2(9Z,12Z)/0:0); DG(18:3(6Z,9Z,12Z)/18:3(6Z,9Z,12Z)/0:0); DG(18:3(6Z,9Z,12Z)/18:3(9Z,12Z,15Z)/0:0); DG(18:3(6Z,9Z,12Z)/18:4(6Z,9Z,12Z,15Z)/0:0); DG(18:3(6Z,9Z,12Z)/20:0/0:0); DG(18:3(6Z,9Z,12Z)/20:1(11Z)/0:0); DG(18:3(6Z,9Z,12Z)/20:2(11Z,14Z)/0:0); DG(18:3(6Z,9Z,12Z)/20:3(5Z,8Z,11Z)/0:0); DG(18:3(6Z,9Z,12Z)/20:3(8Z,11Z,14Z)/0:0); DG(18:3(6Z,9Z,12Z)/20:4(5Z,8Z,11Z,14Z)/0:0); DG(18:3(6Z,9Z,12Z)/20:4(8Z,11Z,14Z,17Z)/0:0); DG(18:3(6Z,9Z,12Z)/20:5(5Z,8Z,11Z,14Z,17Z)/0:0); DG(18:3(6Z,9Z,12Z)/22:0/0:0); DG(18:3(6Z,9Z,12Z)/22:1(13Z)/0:0); DG(18:3(6Z,9Z,12Z)/22:2(13Z,16Z)/0:0); DG(18:3(6Z,9Z,12Z)/22:4(7Z,10Z,13Z,16Z)/0:0); DG(18:3(6Z,9Z,12Z)/22:5(4Z,7Z,10Z,13Z,16Z)/0:0); DG(18:3(6Z,9Z,12Z)/22:5(7Z,10Z,13Z,16Z,19Z)/0:0); DG(18:3(6Z,9Z,12Z)/22:6(4Z,7Z,10Z,13Z,16Z,19Z)/0:0); DG(18:3(6Z,9Z,12Z)/24:0/0:0); DG(18:3(6Z,9Z,12Z)/24:1(15Z)/0:0); DG(18:3(9Z,12Z,15Z)/14:0/0:0); DG(18:3(9Z,12Z,15Z)/14:1(9Z)/0:0); DG(18:3(9Z,12Z,15Z)/15:0/0:0); DG(18:3(9Z,12Z,15Z)/16:0/0:0); DG(18:3(9Z,12Z,15Z)/16:1(9Z)/0:0); DG(18:3(9Z,12Z,15Z)/18:0/0:0); DG(18:3(9Z,12Z,15Z)/18:1(11Z)/0:0); DG(18:3(9Z,12Z,15Z)/18:1(9Z)/0:0); DG(18:3(9Z,12Z,15Z)/18:2(9Z,12Z)/0:0); DG(18:3(9Z,12Z,15Z)/18:3(6Z,9Z,12Z)/0:0); DG(18:3(9Z,12Z,15Z)/18:3(9Z,12Z,15Z)/0:0); DG(18:3(9Z,12Z,15Z)/18:4(6Z,9Z,12Z,15Z)/0:0); DG(18:3(9Z,12Z,15Z)/20:0/0:0); DG(18:3(9Z,12Z,15Z)/20:1(11Z)/0:0); DG(18:3(9Z,12Z,15Z)/20:2(11Z,14Z)/0:0); DG(18:3(9Z,12Z,15Z)/20:3(5Z,8Z,11Z)/0:0); DG(18:3(9Z,12Z,15Z)/20:3(8Z,11Z,14Z)/0:0); DG(18:3(9Z,12Z,15Z)/20:4(5Z,8Z,11Z,14Z)/0:0); DG(18:3(9Z,12Z,15Z)/20:4(8Z,11Z,14Z,17Z)/0:0); DG(18:3(9Z,12Z,15Z)/20:5(5Z,8Z,11Z,14Z,17Z)/0:0); DG(18:3(9Z,12Z,15Z)/22:0/0:0); DG(18:3(9Z,12Z,15Z)/22:1(13Z)/0:0); DG(18:3(9Z,12Z,15Z)/22:2(13Z,16Z)/0:0); DG(18:3(9Z,12Z,15Z)/22:4(7Z,10Z,13Z,16Z)/0:0); DG(18:3(9Z,12Z,15Z)/22:5(4Z,7Z,10Z,13Z,16Z)/0:0); DG(18:3(9Z,12Z,15Z)/22:5(7Z,10Z,13Z,16Z,19Z)/0:0); DG(18:3(9Z,12Z,15Z)/22:6(4Z,7Z,10Z,13Z,16Z,19Z)/0:0); DG(18:3(9Z,12Z,15Z)/24:0/0:0); DG(18:3(9Z,12Z,15Z)/24:1(15Z)/0:0); DG(18:4(6Z,9Z,12Z,15Z)/14:0/0:0); DG(18:4(6Z,9Z,12Z,15Z)/14:1(9Z)/0:0); DG(18:4(6Z,9Z,12Z,15Z)/15:0/0:0); DG(18:4(6Z,9Z,12Z,15Z)/16:0/0:0); DG(18:4(6Z,9Z,12Z,15Z)/16:1(9Z)/0:0); DG(18:4(6Z,9Z,12Z,15Z)/18:0/0:0); DG(18:4(6Z,9Z,12Z,15Z)/18:1(11Z)/0:0); DG(18:4(6Z,9Z,12Z,15Z)/18:1(9Z)/0:0); DG(18:4(6Z,9Z,12Z,15Z)/18:2(9Z,12Z)/0:0); DG(18:4(6Z,9Z,12Z,15Z)/18:3(6Z,9Z,12Z)/0:0); DG(18:4(6Z,9Z,12Z,15Z)/18:3(9Z,12Z,15Z)/0:0); DG(18:4(6Z,9Z,12Z,15Z)/18:4(6Z,9Z,12Z,15Z)/0:0); DG(18:4(6Z,9Z,12Z,15Z)/20:0/0:0); DG(18:4(6Z,9Z,12Z,15Z)/20:1(11Z)/0:0); DG(18:4(6Z,9Z,12Z,15Z)/20:2(11Z,14Z)/0:0); DG(18:4(6Z,9Z,12Z,15Z)/20:3(5Z,8Z,11Z)/0:0); DG(18:4(6Z,9Z,12Z,15Z)/20:3(8Z,11Z,14Z)/0:0); DG(18:4(6Z,9Z,12Z,15Z)/20:4(5Z,8Z,11Z,14Z)/0:0); DG(18:4(6Z,9Z,12Z,15Z)/20:4(8Z,11Z,14Z,17Z)/0:0); DG(18:4(6Z,9Z,12Z,15Z)/20:5(5Z,8Z,11Z,14Z,17Z)/0:0); DG(18:4(6Z,9Z,12Z,15Z)/22:0/0:0); DG(18:4(6Z,9Z,12Z,15Z)/22:1(13Z)/0:0); DG(18:4(6Z,9Z,12Z,15Z)/22:2(13Z,16Z)/0:0); DG(18:4(6Z,9Z,12Z,15Z)/22:4(7Z,10Z,13Z,16Z)/0:0); DG(18:4(6Z,9Z,12Z,15Z)/22:5(4Z,7Z,10Z,13Z,16Z)/0:0); DG(18:4(6Z,9Z,12Z,15Z)/22:5(7Z,10Z,13Z,16Z,19Z)/0:0); DG(18:4(6Z,9Z,12Z,15Z)/22:6(4Z,7Z,10Z,13Z,16Z,19Z)/0:0); DG(18:4(6Z,9Z,12Z,15Z)/24:0/0:0); DG(18:4(6Z,9Z,12Z,15Z)/24:1(15Z)/0:0); DG(20:0/14:0/0:0); DG(20:0/14:1(9Z)/0:0); DG(20:0/15:0/0:0); DG(20:0/16:0/0:0); DG(20:0/16:1(9Z)/0:0); DG(20:0/18:0/0:0); DG(20:0/18:1(11Z)/0:0); DG(20:0/18:1(9Z)/0:0); DG(20:0/18:2(9Z,12Z)/0:0); DG(20:0/18:3(6Z,9Z,12Z)/0:0); DG(20:0/18:3(9Z,12Z,15Z)/0:0); DG(20:0/18:4(6Z,9Z,12Z,15Z)/0:0); DG(20:0/20:0/0:0); DG(20:0/20:1(11Z)/0:0); DG(20:0/20:2(11Z,14Z)/0:0); DG(20:0/20:3(5Z,8Z,11Z)/0:0); DG(20:0/20:3(8Z,11Z,14Z)/0:0); DG(20:0/20:4(5Z,8Z,11Z,14Z)/0:0); DG(20:0/20:4(8Z,11Z,14Z,17Z)/0:0); DG(20:0/20:5(5Z,8Z,11Z,14Z,17Z)/0:0); DG(20:0/22:0/0:0); DG(20:0/22:1(13Z)/0:0); DG(20:0/22:2(13Z,16Z)/0:0); DG(20:0/22:4(7Z,10Z,13Z,16Z)/0:0); DG(20:0/22:5(4Z,7Z,10Z,13Z,16Z)/0:0); DG(20:0/22:5(7Z,10Z,13Z,16Z,19Z)/0:0); DG(20:0/22:6(4Z,7Z,10Z,13Z,16Z,19Z)/0:0); DG(20:0/24:0/0:0); DG(20:0/24:1(15Z)/0:0); DG(20:1(11Z)/14:0/0:0); DG(20:1(11Z)/14:1(9Z)/0:0); DG(20:1(11Z)/15:0/0:0); DG(20:1(11Z)/16:0/0:0); DG(20:1(11Z)/16:1(9Z)/0:0); DG(20:1(11Z)/18:0/0:0); DG(20:1(11Z)/18:1(11Z)/0:0); DG(20:1(11Z)/18:1(9Z)/0:0); DG(20:1(11Z)/18:2(9Z,12Z)/0:0); DG(20:1(11Z)/18:3(6Z,9Z,12Z)/0:0); DG(20:1(11Z)/18:3(9Z,12Z,15Z)/0:0); DG(20:1(11Z)/18:4(6Z,9Z,12Z,15Z)/0:0); DG(20:1(11Z)/20:0/0:0); DG(20:1(11Z)/20:1(11Z)/0:0); DG(20:1(11Z)/20:2(11Z,14Z)/0:0); DG(20:1(11Z)/20:3(5Z,8Z,11Z)/0:0); DG(20:1(11Z)/20:3(8Z,11Z,14Z)/0:0); DG(20:1(11Z)/20:4(5Z,8Z,11Z,14Z)/0:0); DG(20:1(11Z)/20:4(8Z,11Z,14Z,17Z)/0:0); DG(20:1(11Z)/20:5(5Z,8Z,11Z,14Z,17Z)/0:0); DG(20:1(11Z)/22:0/0:0); DG(20:1(11Z)/22:1(13Z)/0:0); DG(20:1(11Z)/22:2(13Z,16Z)/0:0); DG(20:1(11Z)/22:4(7Z,10Z,13Z,16Z)/0:0); DG(20:1(11Z)/22:5(4Z,7Z,10Z,13Z,16Z)/0:0); DG(20:1(11Z)/22:5(7Z,10Z,13Z,16Z,19Z)/0:0); DG(20:1(11Z)/22:6(4Z,7Z,10Z,13Z,16Z,19Z)/0:0); DG(20:1(11Z)/24:0/0:0); DG(20:1(11Z)/24:1(15Z)/0:0); DG(20:2(11Z,14Z)/14:0/0:0); DG(20:2(11Z,14Z)/14:1(9Z)/0:0); DG(20:2(11Z,14Z)/15:0/0:0); DG(20:2(11Z,14Z)/16:0/0:0); DG(20:2(11Z,14Z)/16:1(9Z)/0:0); DG(20:2(11Z,14Z)/18:0/0:0); DG(20:2(11Z,14Z)/18:1(11Z)/0:0); DG(20:2(11Z,14Z)/18:1(9Z)/0:0); DG(20:2(11Z,14Z)/18:2(9Z,12Z)/0:0); DG(20:2(11Z,14Z)/18:3(6Z,9Z,12Z)/0:0); DG(20:2(11Z,14Z)/18:3(9Z,12Z,15Z)/0:0); DG(20:2(11Z,14Z)/18:4(6Z,9Z,12Z,15Z)/0:0); DG(20:2(11Z,14Z)/20:0/0:0); DG(20:2(11Z,14Z)/20:1(11Z)/0:0); DG(20:2(11Z,14Z)/20:2(11Z,14Z)/0:0); DG(20:2(11Z,14Z)/20:3(5Z,8Z,11Z)/0:0); DG(20:2(11Z,14Z)/20:3(8Z,11Z,14Z)/0:0); DG(20:2(11Z,14Z)/20:4(5Z,8Z,11Z,14Z)/0:0); DG(20:2(11Z,14Z)/20:4(8Z,11Z,14Z,17Z)/0:0); DG(20:2(11Z,14Z)/20:5(5Z,8Z,11Z,14Z,17Z)/0:0); DG(20:2(11Z,14Z)/22:0/0:0); DG(20:2(11Z,14Z)/22:1(13Z)/0:0); DG(20:2(11Z,14Z)/22:2(13Z,16Z)/0:0); DG(20:2(11Z,14Z)/22:4(7Z,10Z,13Z,16Z)/0:0); DG(20:2(11Z,14Z)/22:5(4Z,7Z,10Z,13Z,16Z)/0:0); DG(20:2(11Z,14Z)/22:5(7Z,10Z,13Z,16Z,19Z)/0:0); DG(20:2(11Z,14Z)/22:6(4Z,7Z,10Z,13Z,16Z,19Z)/0:0); DG(20:2(11Z,14Z)/24:0/0:0); DG(20:2(11Z,14Z)/24:1(15Z)/0:0); DG(20:3(5Z,8Z,11Z)/14:0/0:0); DG(20:3(5Z,8Z,11Z)/14:1(9Z)/0:0); DG(20:3(5Z,8Z,11Z)/15:0/0:0); DG(20:3(5Z,8Z,11Z)/16:0/0:0); DG(20:3(5Z,8Z,11Z)/16:1(9Z)/0:0); DG(20:3(5Z,8Z,11Z)/18:0/0:0); DG(20:3(5Z,8Z,11Z)/18:1(11Z)/0:0); DG(20:3(5Z,8Z,11Z)/18:1(9Z)/0:0); DG(20:3(5Z,8Z,11Z)/18:2(9Z,12Z)/0:0); DG(20:3(5Z,8Z,11Z)/18:3(6Z,9Z,12Z)/0:0); DG(20:3(5Z,8Z,11Z)/18:3(9Z,12Z,15Z)/0:0); DG(20:3(5Z,8Z,11Z)/18:4(6Z,9Z,12Z,15Z)/0:0); DG(20:3(5Z,8Z,11Z)/20:0/0:0); DG(20:3(5Z,8Z,11Z)/20:1(11Z)/0:0); DG(20:3(5Z,8Z,11Z)/20:2(11Z,14Z)/0:0); DG(20:3(5Z,8Z,11Z)/20:3(5Z,8Z,11Z)/0:0); DG(20:3(5Z,8Z,11Z)/20:3(8Z,11Z,14Z)/0:0); DG(20:3(5Z,8Z,11Z)/20:4(5Z,8Z,11Z,14Z)/0:0); DG(20:3(5Z,8Z,11Z)/20:4(8Z,11Z,14Z,17Z)/0:0); DG(20:3(5Z,8Z,11Z)/20:5(5Z,8Z,11Z,14Z,17Z)/0:0); DG(20:3(5Z,8Z,11Z)/22:0/0:0); DG(20:3(5Z,8Z,11Z)/22:1(13Z)/0:0); DG(20:3(5Z,8Z,11Z)/22:2(13Z,16Z)/0:0); DG(20:3(5Z,8Z,11Z)/22:4(7Z,10Z,13Z,16Z)/0:0); DG(20:3(5Z,8Z,11Z)/22:5(4Z,7Z,10Z,13Z,16Z)/0:0); DG(20:3(5Z,8Z,11Z)/22:5(7Z,10Z,13Z,16Z,19Z)/0:0); DG(20:3(5Z,8Z,11Z)/22:6(4Z,7Z,10Z,13Z,16Z,19Z)/0:0); DG(20:3(5Z,8Z,11Z)/24:0/0:0); DG(20:3(5Z,8Z,11Z)/24:1(15Z)/0:0); DG(20:3(8Z,11Z,14Z)/14:0/0:0); DG(20:3(8Z,11Z,14Z)/14:1(9Z)/0:0); DG(20:3(8Z,11Z,14Z)/15:0/0:0); DG(20:3(8Z,11Z,14Z)/16:0/0:0); DG(20:3(8Z,11Z,14Z)/16:1(9Z)/0:0); DG(20:3(8Z,11Z,14Z)/18:0/0:0); DG(20:3(8Z,11Z,14Z)/18:1(11Z)/0:0); DG(20:3(8Z,11Z,14Z)/18:1(9Z)/0:0); DG(20:3(8Z,11Z,14Z)/18:2(9Z,12Z)/0:0); DG(20:3(8Z,11Z,14Z)/18:3(6Z,9Z,12Z)/0:0); DG(20:3(8Z,11Z,14Z)/18:3(9Z,12Z,15Z)/0:0); DG(20:3(8Z,11Z,14Z)/18:4(6Z,9Z,12Z,15Z)/0:0); DG(20:3(8Z,11Z,14Z)/20:0/0:0); DG(20:3(8Z,11Z,14Z)/20:1(11Z)/0:0); DG(20:3(8Z,11Z,14Z)/20:2(11Z,14Z)/0:0); DG(20:3(8Z,11Z,14Z)/20:3(5Z,8Z,11Z)/0:0)

Protein: Beta-chimaerin (gene CHN2, UniProt P52757, HMDBP10959, locus 7p15.3); also called Beta-chimerin, Rho GTPase-activating protein 3 (part 1 of 2)